One subsystem of AGORA2 Helicobacter pylori Hp H 9, a genome-scale metabolic model of Helicobacter pylori Hp H 9, version 2.01: 4 reactions and 2 genes.
Reactions are grouped by the subsystem they have in other AGORA2 strains.

1. Coniferyl aldehyde:NADP oxidoreductase
   Coniferaldehyde + H2O + NADP+ <-> Ferulate + 2 H+ + NADPH  (cytoplasm)
   Genes: AYS65_RS01130 or WP_000418280.1

2. Coniferyl aldehyde:NAD oxidoreductase
   Coniferaldehyde + H2O + NAD+ <-> Ferulate + 2 H+ + NADH  (cytoplasm)
   Genes: AYS65_RS01130 or WP_000418280.1

3. sinapoyl aldehyde:NADP oxidoreductase
   H2O + NADP+ + Sinapaldehyde <-> 2 H+ + NADPH + Sinapate  (cytoplasm)
   Genes: AYS65_RS01130 or WP_000418280.1

4. sinapoyl aldehyde:NAD oxidoreductase
   H2O + NAD+ + Sinapaldehyde <-> 2 H+ + NADH + Sinapate  (cytoplasm)
   Genes: AYS65_RS01130 or WP_000418280.1

Subsystem: Phenylpropanoid biosynthesis